Cell wall biosynthesis in Streptococcus mutans NN2025
Subsystem of AGORA2 Streptococcus mutans NN2025, a genome-scale metabolic model of Streptococcus mutans NN2025, version 2.01. It holds 61 reactions and 35 genes.

- CMP + 2 H+ + Plasmenylethanolamine <-> 1-Alkenyl-2-acylglycerol + CDP-ethanolamine(1-) in the cytosol. R07384, encoded by mraY [WP_002278857.1] or SMUNN2025_RS07750.
- N-Acetyl-beta-D-mannosaminyl-1,4-N-acetyl-D- glucosaminyldiphosphoundecaprenol + 45 CDPglycerol <-> 45 CMP + 45 H+ + Prenol-45n teichoic acid in the cytosol. CDP-glycerol polyglycerophosphate glycerophosphotransferase, no gene assigned.
- 45 D-alanine + 45 ATP + Prenol-45n teichoic acid -> 45 AMP + 45 H2O + 45 Diphosphate + Prenol-45n teichoic acid-alanine substituted in the cytosol. D-alanine-polyphosphoribitol ligase, encoded by SMUNN2025_RS02350 and (dltC [WP_002262584.1] or SMUNN2025_RS02360) and SMUNN2025_RS02365 and SMUNN2025_RS02355.
- Peptidoglycan polymer (n-1 subunits) + Prenol-45n teichoic acid-alanine substituted <-> glycerol teichoic acid (n=45), linked, D-ala substituted + Undecaprenyl phosphate in the cytosol. Teichoic acid D-alanine substituted export, no gene assigned.
- UDP-N-acetyl-alpha-D-glucosamine(2-) + Undecaprenyl phosphate -> UMP + Undecaprenyl diphospho N-acetyl-glucosamine in the cytosol. UDP-N-acetylglucosamine:undecaprenylphosphate N-acetylglucosamine -1-phosphate transferase (EC 2.7.8.33), encoded by SMUNN2025_RS08740.
- H2O + 30 UDP-N-acetyl-D-galactosamine(2-) + 30 UDPglucose <-> minor teichoic acid (acetylgalactosamine glucose phosphate, n=30) + 30 UDP + 30 UMP in the cytosol. Minor teichoic acid synthesis (n=30), no gene assigned.
- UDP-N-acetylmuramoyl-L-alanyl-gamma-D-glutamyl-L-lysyl-D-alanyl-D-alanine + Undecaprenyl phosphate -> Undecaprenyl-diphospho-N-acetylmuramoyl-L-alanyl-gamma-D-glutamyl-L-lysyl-D-alanyl-D-alanine + UMP in the cytosol. phospho-N-acetylmuramoyl-pentapeptide-transferase (gamma-glutamate) (EC 2.7.8.13), encoded by mraY [WP_002278857.1] or SMUNN2025_RS07750.
- Undecaprenyl-diphospho-N-acetylmuramoyl-L-alanyl-gamma-D-glutamyl-L-lysyl-D-alanyl-D-alanine + UDP-N-acetyl-alpha-D-glucosamine(2-) -> H+ + Undecaprenyl-diphospho-N-acetylmuramoyl-(N-acetylglucosamine)-L-alanyl-gamma-D-glutamyl-L-lysyl-D-alanyl-D-alanine + UDP in the cytosol. UDP-N-acetylglucosamine-N-acetylmuramyl-(pentapeptide)pyrophosphoryl-undecaprenol N-acetylglucosamine transferase (EC 2.4.1.227), encoded by WP_002266313.1 or SMUNN2025_RS07305.
- ATP + Ammonium + Undecaprenyl-diphospho-N-acetylmuramoyl-(N-acetylglucosamine)-L-alanyl-gamma-D-glutamyl-L-lysyl-D-alanyl-D-alanine -> ADP + H+ + phosphate + Undecaprenyl-diphospho-N-acetylmuramoyl-(N-acetylglucosamine)-L-alanyl-D-isoglutaminyl-L-lysyl-D-alanyl-D-alanine in the cytosol. glutamine synthetase (uaaGgla) (EC 6.3.1.2), encoded by SMUNN2025_RS08130.
- Undecaprenyl phosphate + UDP-N-acetylmuramoyl-L-alanyl-D-glutamyl-meso-2,6-diaminopimeloyl-D-alanyl-D-alanine -> Undecaprenyl-diphospho-N-acetylmuramoyl-L-alanyl-D-glutamyl-meso-2,6-diaminopimeloyl-D-alanyl-D-alanine + UMP in the cytosol. phospho-N-acetylmuramoyl-pentapeptide-transferase (meso-2,6-diaminopimelate) (EC 2.7.8.13), encoded by SMUNN2025_RS07750 or mraY [WP_002278857.1].
- UDP-N-acetyl-alpha-D-glucosamine(2-) + Undecaprenyl-diphospho-N-acetylmuramoyl-L-alanyl-D-glutamyl-meso-2,6-diaminopimeloyl-D-alanyl-D-alanine -> H+ + Undecaprenyl-diphospho-N-acetylmuramoyl-(N-acetylglucosamine)-L-ala-D-glu-meso-2,6-diaminopimeloyl-D-ala-D-ala + UDP in the cytosol. UDP-N-acetylglucosamine-N-acetylmuramyl-(pentapeptide)pyrophosphoryl-undecaprenol N-acetylglucosamine transferase (EC 2.4.1.227), encoded by WP_002266313.1 or SMUNN2025_RS07305.
- ATP + Ammonium + Undecaprenyl-diphospho-N-acetylmuramoyl-(N-acetylglucosamine)-L-ala-D-glu-meso-2,6-diaminopimeloyl-D-ala-D-ala -> ADP + H+ + phosphate + Undecaprenyl-diphospho-N-acetylmuramoyl-(N-acetylglucosamine)-L-alanyl-D-glutaminyl-meso-2,6-diaminopimeloyl-D-alanyl-D-alanine in the cytosol. glutamine synthetase (uaagmda) (EC 6.3.1.2), encoded by SMUNN2025_RS08130.
- Peptidoglycan polymer (n-1 subunits) + H+ + Undecaprenyl-diphospho-N-acetylmuramoyl-(N-acetylglucosamine)-L-ala-D-glu-meso-2,6-diaminopimeloyl-D-ala-D-ala -> Peptidoglycan polymer (n subunits) + CO2 + Undecaprenyl diphosphate in the cytosol. Peptidoglycan subunit synthesis, encoded by SMUNN2025_RS00940 or SMUNN2025_RS01125 or SMUNN2025_RS07695.
- H2O + Undecaprenyl diphosphate -> H+ + phosphate + Undecaprenyl phosphate in the cytosol. undecaprenyl-diphosphatase (EC 3.6.1.27), encoded by WP_002283000.1 or SMUNN2025_RS08750.
- Peptidoglycan polymer (n-1 subunits) + Prenol-45n teichoic acid-glucose substituted <-> glycerol teichoic acid (n=45), linked, glucose substituted + Undecaprenyl phosphate in the cytosol. Teichoic acid glucose substituted export, no gene assigned.
- Peptidoglycan polymer (n-1 subunits) + Prenol-45n teichoic acid <-> glycerol teichoic acid (n=45), linked, unsubstituted + Undecaprenyl phosphate in the cytosol. Teichoic acid unsubstituted export, no gene assigned.
- Prenol-45n teichoic acid + 45 UDPglucose <-> 45 H+ + Prenol-45n teichoic acid-glucose substituted + 45 UDP in the cytosol. Polyglycerol-phosphate alpha-glucosyltransferase, no gene assigned.
- Ethanolamine -> Acetaldehyde + Ammonium in the cytosol. Ethanolamine ammonia-lyase (EC 4.3.1.7), encoded by WP_012997508.1 or SMUNN2025_RS00325.
- Acetyl-CoA + D-Glucosamine 1-phosphate -> N-Acetyl-D-glucosamine 1-phosphate + CoA + H+ in the cytosol. glucosamine-1-phosphate N-acetyltransferase (EC 2.3.1.157), encoded by 511691.3.481_5_4.peg.
- ATP + Ammonium + Undecaprenyl-diphospho-N-acetylmuramoyl-(N-acetylglucosamine)-L-alanyl-D-glutamyl-L-lysyl-D-alanyl-D-alanine -> ADP + H+ + phosphate + Undecaprenyl-diphospho-N-acetylmuramoyl-(N-acetylglucosamine)-L-alanyl-D-glutaminyl-L-lysyl-D-alanyl-D-alanine in the cytosol. glutamine synthetase (uaaAgld) (EC 6.3.1.2), encoded by SMUNN2025_RS08130.
- Glycerol 3-phosphate + fa6coa,Iso-C16:0 CoA Isohexadecanoyl-CoA <-> 1-hexadecanoyl-sn-glycerol 3-phosphate + CoA in the cytosol. Hexadecanoyl(palmitoyl)-glycerol-3-phosphate O-acyltransferase, encoded by WP_012997740.1 or (SMUNN2025_RS00210 and SMUNN2025_RS04370).
- 1,2-Diisoheptadecanoyl-sn-glycerol + UDPglucose <-> H+ + Monoglucosyl-1,2 diisoheptadecanoylglycerol + UDP in the cytosol. isoheptadecanoyl-UDP-glucosyltransferase (monoglucosyl), no gene assigned.
- Monoglucosyl-1,2 diisoheptadecanoylglycerol + UDPglucose <-> Diglucosyl-1,2 diisoheptadecanoylglycerol + H+ + UDP in the cytosol. isoheptadecanoyl-UDP-glucosyltransferase (diglucosyl), no gene assigned.
- 24 CDPglycerol + Diglucosyl-1,2 diisoheptadecanoylglycerol <-> 24 CMP + 24 H+ + Isoheptadecanoyllipoteichoic acid (n=24), linked, unsubstituted in the cytosol. isoheptadecanoyl-lipoteichoic acid synthesis (n=24), linked, unsubstituted (EC 2.7.8.12), no gene assigned.
- Isoheptadecanoyllipoteichoic acid (n=24), linked, unsubstituted + 24 UDPglucose <-> 24 H+ + Isoheptadecanoyllipoteichoic acid (n=24), linked, glucose substituted + 24 UDP in the cytosol. Isoheptadecanoyl-lipoteichoic acid synthesis n=24 linked glucose substituted, no gene assigned.
- 24 D-alanine + 24 ATP + Isoheptadecanoyllipoteichoic acid (n=24), linked, unsubstituted -> 24 AMP + 24 H2O + Isoheptadecanoyllipoteichoic acid (n=24), linked, D-alanine substituted + 24 Diphosphate in the cytosol. Isoheptadecanoyl-lipoteichoic acid synthesis n=24 unlinked D-alanine substituted, encoded by SMUNN2025_RS02365.
- Isoheptadecanoyllipoteichoic acid (n=24), linked, unsubstituted + 24 UDP-N-acetyl-alpha-D-glucosamine(2-) <-> 24 H+ + Isoheptadecanoyllipoteichoic acid (n=24), linked, N-acetyl-D-glucosamine + 24 UDP in the cytosol. isoheptadecanoyl-lipoteichoic acid synthesis (n=24), linked, N-acetylglucosamine substituted (EC 2.7.8.-), encoded by SMUNN2025_RS08740.
- D-Glucosamine 1-phosphate <-> D-Glucosamine 6-phosphate in the cytosol. phosphoglucosamine mutase (EC 5.4.2.10), encoded by 511691.3.678_3.peg.
- Glycerol 3-phosphate + Stearoyl-CoA (n-C18:0CoA) -> 1-octadecanoyl-sn-glycerol 3-phosphate + CoA in the cytosol. Stearoyl-glycerol-3-phosphate O-acyltransferase, encoded by WP_012997740.1 or (SMUNN2025_RS04370 and SMUNN2025_RS00210).
- 1,2-Diacyl-sn-glycerol (dioctadecanoyl, n-C18:0) + UDPglucose -> H+ + Monoglucosyl-1,2 distearoylglycerol + UDP in the cytosol. Stearoyl-UDP-glucosyltransferase monoglucosyl, no gene assigned.
- Monoglucosyl-1,2 distearoylglycerol + UDPglucose -> Diglucosyl-1,2 distearoylglycerol + H+ + UDP in the cytosol. Stearoyl-UDP-glucosyltransferase diglucosyl, no gene assigned.
- 24 CDPglycerol + Diglucosyl-1,2 distearoylglycerol <-> 24 CMP + 24 H+ + Stearoyllipoteichoic acid (n=24), linked, unsubstituted in the cytosol. stearoyl-lipoteichoic acid synthesis (n=24), linked, unsubstituted (EC 2.7.8.12), no gene assigned.
- Stearoyllipoteichoic acid (n=24), linked, unsubstituted + 24 UDPglucose <-> 24 H+ + Stearoyllipoteichoic acid (n=24), linked, glucose substituted + 24 UDP in the cytosol. Stearoyl-lipoteichoic acsd synthesis n=24 linked glucose substituted, no gene assigned.
- 24 D-alanine + 24 ATP + Stearoyllipoteichoic acid (n=24), linked, unsubstituted -> 24 AMP + 24 H2O + 24 Diphosphate + Stearoyllipoteichoic acid (n=24), linked, D-alanine substituted in the cytosol. Stearoyl-lipoteichoic acid synthesis n=24 unlinked D-alanine substituted, encoded by SMUNN2025_RS02365.
- Stearoyllipoteichoic acid (n=24), linked, unsubstituted + 24 UDP-N-acetyl-alpha-D-glucosamine(2-) <-> 24 H+ + Stearoyllipoteichoic acid (n=24), linked, N-acetyl-D-glucosamine + 24 UDP in the cytosol. stearoyl-lipoteichoic acid synthesis (n=24), linked, N-acetylglucosamine substituted (EC 2.7.8.-), encoded by SMUNN2025_RS08740.
- Glycerol 3-phosphate + Tetradecanoyl-CoA (n-C14:0CoA) <-> 1-tetradecanoyl-sn-glycerol 3-phosphate + CoA in the cytosol. Tetradecanoyl-CoA(myristoyl)-glycerol-3-phosphate O-acyltransferase, encoded by WP_012997740.1 or (SMUNN2025_RS04370 and SMUNN2025_RS00210).
- dTDP-4-dehydro-6-deoxy-alpha-D-glucose(2-) -> dTDP-4-dehydro-6-deoxy-L-mannose(2-) in the cytosol. DTDP-4-Dehydrorhamnose 3, 5-Epimerase (EC 5.1.3.13), encoded by SMUNN2025_RS03440 or WP_002283091.1.
- 24 CDPglycerol + Diglucosyl-1,2 dianteisoheptadecanoylglycerol <-> Anteisoheptadecanoyllipoteichoic acid (n=24), linked, unsubstituted + 24 CMP + 24 H+ in the cytosol. anteisoheptadecanoyl-lipoteichoic acid synthesis (n=24), linked, unsubstituted (EC 2.7.8.12), no gene assigned.
- Anteisoheptadecanoyllipoteichoic acid (n=24), linked, unsubstituted + 24 UDPglucose <-> Anteisoheptadecanoyllipoteichoic acid (n=24), linked, glucose substituted + 24 H+ + 24 UDP in the cytosol. Anteisoheptadecanoyl-lipoteichoic acid synthesis n=24 linked glucose substituted, no gene assigned.
- Anteisoheptadecanoyllipoteichoic acid (n=24), linked, unsubstituted + 24 D-alanine + 24 ATP -> Anteisoheptadecanoyllipoteichoic acid (n=24), linked, D-alanine substituted + 24 AMP + 24 H2O + 24 Diphosphate in the cytosol. Anteisoheptadecanoyl-lipoteichoic acid synthesis n=24 unlinked D-alanine substituted, encoded by SMUNN2025_RS02365.
- Anteisoheptadecanoyllipoteichoic acid (n=24), linked, unsubstituted + 24 UDP-N-acetyl-alpha-D-glucosamine(2-) <-> Anteisoheptadecanoyllipoteichoic acid (n=24), linked, N-acetyl-D-glucosamine + 24 H+ + 24 UDP in the cytosol. anteisoheptadecanoyl-lipoteichoic acid synthesis (n=24), linked, N-acetylglucosamine substituted (EC 2.7.8.-), encoded by SMUNN2025_RS08740.
- 24 D-alanine + 24 ATP + Myristoyllipoteichoic acid (n=24), linked, unsubstituted -> 24 AMP + 24 H2O + Myristoyllipoteichoic acid (n=24), linked, D-alanine substituted + 24 Diphosphate in the cytosol. Myristoyl-lipoteichoic acid synthesis n=24 unlinked D-alanine substituted, encoded by SMUNN2025_RS02365.
- 24 D-alanine + 24 ATP + Palmitoyllipoteichoic acid (n=24), linked, unsubstituted -> 24 AMP + 24 H2O + Palmitoyllipoteichoic acid (n=24), linked, D-alanine substituted + 24 Diphosphate in the cytosol. Palmitoyl-lipoteichoic acid synthesis n=24 unlinked D-alanine substituted, encoded by SMUNN2025_RS02365.
- Anteisopentadecanoyllipoteichoic acid (n=24), linked, unsubstituted + 24 D-alanine + 24 ATP -> Anteisopentadecanoyllipoteichoic acid (n=24), linked, D-alanine substituted + 24 AMP + 24 H2O + 24 Diphosphate in the cytosol. Anteisopentadecanoyl-lipoteichoic acid synthesis n=24 unlinked D-alanine substituted, encoded by SMUNN2025_RS02365.
- 24 D-alanine + 24 ATP + Isotetradecanoyllipoteichoic acid (n=24), linked, unsubstituted -> 24 AMP + 24 H2O + Isotetradecanoyllipoteichoic acid (n=24), linked, D-alanine substituted + 24 Diphosphate in the cytosol. Isotetradecanoyl-lipoteichoic acid synthesis n=24 unlinked D-alanine substituted, encoded by SMUNN2025_RS02365.
- 24 D-alanine + 24 ATP + Isopentadecanoyllipoteichoic acid (n=24), linked, unsubstituted -> 24 AMP + 24 H2O + Isopentadecanoyllipoteichoic acid (n=24), linked, D-alanine substituted + 24 Diphosphate in the cytosol. Isopentadecanoyl-lipoteichoic acid synthesis n=24 unlinked D-alanine substituted, encoded by SMUNN2025_RS02365.
- 24 D-alanine + 24 ATP + Isohexadecanoyllipoteichoic acid (n=24), linked, unsubstituted -> 24 AMP + 24 H2O + Isohexadecanoyllipoteichoic acid (n=24), linked, D-alanine substituted + 24 Diphosphate in the cytosol. Isohexadecanoyl-lipoteichoic acid synthesis n=24 unlinked D-alanine substituted, encoded by SMUNN2025_RS02365.
- Myristoyllipoteichoic acid (n=24), linked, unsubstituted + 24 UDP-N-acetyl-alpha-D-glucosamine(2-) <-> 24 H+ + Myristoyllipoteichoic acid (n=24), linked, N-acetyl-D-glucosamine + 24 UDP in the cytosol. myristoyl-lipoteichoic acid synthesis (n=24), linked, N-acetylglucosamine substituted (EC 2.7.8.-), encoded by SMUNN2025_RS08740.
- Palmitoyllipoteichoic acid (n=24), linked, unsubstituted + 24 UDP-N-acetyl-alpha-D-glucosamine(2-) <-> 24 H+ + Palmitoyllipoteichoic acid (n=24), linked, N-acetyl-D-glucosamine + 24 UDP in the cytosol. palmitoyl-lipoteichoic acid synthesis (n=24), linked, N-acetylglucosamine substituted (EC 2.7.8.-), encoded by SMUNN2025_RS08740.
- Anteisopentadecanoyllipoteichoic acid (n=24), linked, unsubstituted + 24 UDP-N-acetyl-alpha-D-glucosamine(2-) <-> Anteisopentadecanoyllipoteichoic acid (n=24), linked, N-acetyl-D-glucosamine + 24 H+ + 24 UDP in the cytosol. anteisopentadecanoyl-lipoteichoic acid synthesis (n=24), linked, N-acetylglucosamine substituted (EC 2.7.8.-), encoded by SMUNN2025_RS08740.
- Isotetradecanoyllipoteichoic acid (n=24), linked, unsubstituted + 24 UDP-N-acetyl-alpha-D-glucosamine(2-) <-> 24 H+ + Isotetradecanoyllipoteichoic acid (n=24), linked, N-acetyl-D-glucosamine + 24 UDP in the cytosol. isotetradecanoyl-lipoteichoic acid synthesis (n=24), linked, N-acetylglucosamine substituted (EC 2.7.8.-), encoded by SMUNN2025_RS08740.
- Isopentadecanoyllipoteichoic acid (n=24), linked, unsubstituted + 24 UDP-N-acetyl-alpha-D-glucosamine(2-) <-> 24 H+ + Isopentadecanoyllipoteichoic acid (n=24), linked, N-acetyl-D-glucosamine + 24 UDP in the cytosol. isopentadecanoyl-lipoteichoic acid synthesis (n=24), linked, N-acetylglucosamine substituted (EC 2.7.8.-), encoded by SMUNN2025_RS08740.
- Isohexadecanoyllipoteichoic acid (n=24), linked, unsubstituted + 24 UDP-N-acetyl-alpha-D-glucosamine(2-) <-> 24 H+ + Isohexadecanoyllipoteichoic acid (n=24), linked, N-acetyl-D-glucosamine + 24 UDP in the cytosol. isohexadecanoyl-lipoteichoic acid synthesis (n=24), linked, N-acetylglucosamine substituted (EC 2.7.8.-), encoded by SMUNN2025_RS08740.
- H+ + NADPH + UDP-N-acetyl-3-O-(1-carboxyvinyl)-D-glucosamine -> NADP+ + UDP-N-acetylmuramate in the cytosol. UDP-N-acetylenolpyruvoylglucosamine reductase (EC 1.1.1.158), encoded by SMUNN2025_RS05420 or murB [WP_002262836.1].
- L-alanine + ATP + UDP-N-acetylmuramate -> ADP + H+ + phosphate + UDP-N-acetylmuramoyl-L-alanine in the cytosol. UDP-N-acetylmuramoyl-L-alanine synthetase (EC 6.3.2.8), encoded by SMUNN2025_RS02170.
- ATP + D-Glutamate + UDP-N-acetylmuramoyl-L-alanine -> ADP + H+ + phosphate + UDP-N-acetylmuramoyl-L-alanyl-D-glutamate in the cytosol. UDP-N-acetylmuramoyl-L-alanyl-D-glutamate synthetase (EC 6.3.2.9), encoded by WP_002277622.1 or SMUNN2025_RS07310.
- ATP + L-lysine + UDP-N-acetylmuramoyl-L-alanyl-D-glutamate <-> ADP + H+ + phosphate + UDP-N-acetylmuramoyl-L-alanyl-alpha-D-glutamyl-L-lysine in the cytosol. UDP-N-acetylmuramoyl-L-alanyl-D-glutamate:L-lysine ligase, encoded by SMUNN2025_RS08355 or I6L88_RS07430 [WP_002277594.1].
- meso-2,6-Diaminoheptanedioate + ATP + UDP-N-acetylmuramoyl-L-alanyl-D-glutamate -> ADP + H+ + phosphate + UDP-N-acetylmuramoyl-L-alanyl-D-gamma-glutamyl-meso-2,6-diaminopimelate in the cytosol. UDP-N-acetylmuramoyl-L-alanyl-D-glutamyl-meso-2,6-diaminopimelate synthetase (EC 6.3.2.13), encoded by WP_002277733.1.
- D-Alanyl-D-alanine + ATP + UDP-N-acetylmuramoyl-L-alanyl-D-gamma-glutamyl-meso-2,6-diaminopimelate -> ADP + H+ + phosphate + UDP-N-acetylmuramoyl-L-alanyl-D-glutamyl-meso-2,6-diaminopimeloyl-D-alanyl-D-alanine in the cytosol. UDP-N-acetylmuramoyl-L-alanyl-D-glutamyl-meso-2,6-diaminopimeloyl-D-alanyl-D-alanine synthetase (EC 6.3.2.15), no gene assigned.
- Farnesyl diphosphate + 8 Isopentenyl diphosphate -> 8 Diphosphate + Undecaprenyl diphosphate in the cytosol. Undecaprenyl diphosphate synthase (EC 2.5.1.31), encoded by SMUNN2025_RS01845.
- 2-Octaprenyl-6-methoxy-1,4-benzoquinone + S-Adenosyl-L-methionine -> 2-Octaprenyl-3-methyl-6-methoxy-1,4-benzoquinone + S-Adenosyl-L-homocysteine + H+ in the cytosol. URFGTT (EC 2.1.1.-), encoded by 511691.3.749_13.peg.